miBC2022_Anaerotardibacter_muris_CLA_AA_M13-draft (thh32/MiMiC2): nitrate reduction V (assimilatory)
Organism: an organism or community that the file does not name
5 reactions and 2 genes.

- H2O + NAD + L-Glutamate <-> H+ + NADH + NH3 + 2-Oxoglutarate in the cytosol. L-Glutamate:NAD+ oxidoreductase (deaminating) (EC 1.4.1.4), encoded by NODE_3_length_236490_cov_50.923722_81244_82563.
- H2O + NADP + L-Glutamate <-> H+ + NADPH + NH3 + 2-Oxoglutarate in the cytosol. L-Glutamate:NADP+ oxidoreductase (deaminating) (EC 1.4.1.4), encoded by NODE_3_length_236490_cov_50.923722_81244_82563.
- ATP + NH3 + L-Glutamate -> H+ + ADP + Phosphate + L-Glutamine in the cytosol. L-Glutamate:ammonia ligase (ADP-forming) (EC 6.3.1.2), encoded by NODE_4_length_184267_cov_51.118079_176473_175142.
- ATP + NH3 + Undecaprenyl-diphospho-N-acetylmuramoyl-(N-acetylglucosamine)-L-alanyl-D-glutamyl-L-lysyl-D-alanyl-D-alanine -> H+ + ADP + Phosphate + Undecaprenyl-diphospho-N-acetylmuramoyl-(N-acetylglucosamine)-L-alanyl-D-glutaminyl-L-lysyl-D-alanyl-D-alanine in the cytosol. glutamine synthetase, putative (EC 6.3.1.2), encoded by NODE_4_length_184267_cov_51.118079_176473_175142.
- ATP + NH3 + Undecaprenyl-diphospho-N-acetylmuramoyl--N-acetylglucosamine-L-ala-D-glu-meso-2-6-diaminopimeloyl-D-ala-D-ala -> H+ + ADP + Phosphate + Undecaprenyl-diphospho-N-acetylmuramoyl-(N-acetylglucosamine)-L-alanyl-D-glutaminyl-meso-2,6-diaminopimeloyl-D-alanyl-D-alanine in the cytosol. glutamine synthetase, putative (EC 6.3.1.2), encoded by NODE_4_length_184267_cov_51.118079_176473_175142.